Croceibacter_0 (cgj-tang/MAMBO_MCMC_run): Glycerophospholipid metabolism
Organism: an organism or community that the file does not name
4 reactions and 2 genes.
The model file names no subsystems; reactions are grouped by the subsystem or pathway that their identifiers have in BiGG, VMH, KEGG or MetaCyc, so a group may be only a fragment of its pathway.

- H2O + Glycerophosphoethanolamine -> Glycerol-3-phosphate + Aminoethanol in the cytosol_0. sn-Glycero-3-phosphoethanolamine glycerophosphohydrolase (EC 3.1.4.2, 3.1.4.46), encoded by kb|g.381.peg.362.
- NADP + Glycerol-3-phosphate <-> NADPH + H+ + Glycerone-phosphate in the cytosol_0. sn-Glycerol-3-phosphate:NADP+ 2-oxidoreductase (EC 1.1.1.94), encoded by kb|g.381.peg.2584.
- NAD + Glycerol-3-phosphate <-> NADH + H+ + Glycerone-phosphate in the cytosol_0. sn-Glycerol-3-phosphate:NAD+ 2-oxidoreductase (EC 1.1.1.8, 1.1.1.94), encoded by kb|g.381.peg.2584.
- H2O + Glycerophosphocholine -> Glycerol-3-phosphate + Choline in the cytosol_0. sn-Glycero-3-phosphocholine glycerophosphohydrolase (EC 3.1.4.2, 3.1.4.46), encoded by kb|g.381.peg.362.

Genes: kb|g.381.peg.362, kb|g.381.peg.2584